# Cardiolipin Biosynthesis CL(i-13:0/17:0/i-17:0/i-20:0) (SMP0317372)

Organism: Mus musculus
Category: Metabolite Pathway / Metabolic

## Description
Cardiolipin (CL) is an important component of the inner mitochondrial membrane where it constitutes about 20% of the total lipid composition. It is essential for the optimal function of numerous enzymes that are involved in mitochondrial energy metabolism (Wikipedia). Cardiolipin biosynthesis occurs mainly in the mitochondria, but there also exists an alternative synthesis route for CDP-diacylglycerol that takes place in the endoplasmic reticulum. This second route may supplement this pathway. All membrane-localized enzymes are coloured dark green in the image. First, dihydroxyacetone phosphate (or glycerone phosphate) from glycolysis is used by the cytosolic enzyme glycerol-3-phosphate dehydrogenase [NAD(+)] to synthesize sn-glycerol 3-phosphate. Second, the mitochondrial outer membrane enzyme glycerol-3-phosphate acyltransferase esterifies an acyl-group to the sn-1 position of sn-glycerol 3-phosphate to form 1-acyl-sn-glycerol 3-phosphate (lysophosphatidic acid or LPA). Third, the enzyme 1-acyl-sn-glycerol-3-phosphate acyltransferase converts LPA into phosphatidic acid (PA or 1,2-diacyl-sn-glycerol 3-phosphate) by esterifying an acyl-group to the sn-2 position of the glycerol backbone. PA is then transferred to the inner mitochondrial membrane to continue cardiolipin synthesis. Fourth, magnesium-dependent phosphatidate cytidylyltransferase catalyzes the conversion of PA into CDP-diacylglycerol. Fifth, CDP-diacylglycerol--glycerol-3-phosphate 3-phosphatidyltransferase synthesizes phosphatidylglycerophosphate (PGP). Sixth, phosphatidylglycerophosphatase and protein-tyrosine phosphatase dephosphorylates PGP to form phosphatidylglycerol (PG). Last, cardiolipin synthase catalyzes the synthesis of cardiolipin by transferring a phosphatidyl group from a second CDP-diacylglycerol to PG. It requires a divalent metal cation cofactor.

## Proteins
Glycerol-3-phosphate dehydrogenase [NAD(+)], cytoplasmic (Gpd1, P13707); Glycerol-3-phosphate dehydrogenase [NAD(+)], cytoplasmic (Gpd1, Q5DTS5); 1-Acyl-sn-glycerol-3-phosphate acyltransferase epsilon (Agpat5, Q9D1E8); 1-acyl-sn-glycerol-3-phosphate acyltransferase epsilon (Agpat5, Q8CGN6); Phosphatidate cytidylyltransferase 2 (Cds2, Q99L43); Phosphatidate cytidylyltransferase 2 (Cds2, Q6NSU1); CDP-diacylglycerol--glycerol-3-phosphate 3-phosphatidyltransferase, mitochondrial (Pgs1, Q8BHF7); CDP-diacylglycerol--glycerol-3-phosphate 3-phosphatidyltransferase, mitochondrial (Pgs1, Q8R4R7); Phosphatidylglycerophosphatase and protein-tyrosine phosphatase 1 (Ptpmt1, Q66GT5); Phosphatidylglycerophosphatase and protein-tyrosine phosphatase 1 (Ptpmt1, Q9D622); Glycerol-3-phosphate acyltransferase; Cardiolipin synthase

## Genes in the diagram
Gpam, Crls1

## Metabolites
CDP-DG(i-17:0/i-20:0); Coenzyme A; Cytidine monophosphate; Cytidine triphosphate; Dihydroxyacetone phosphate; Glycerol 3-phosphate; Heptadecanoyl-CoA; Hydrogen Ion; Isotridecanoyl-CoA; LysoPA(i-13:0/0:0); NAD; NADH; PG(16:0/16:0); Phosphate; Pyrophosphate; Water

## Reactions among these elements
1. Dihydroxyacetone phosphate + NADH => Glycerol 3-phosphate + NAD; enzyme: Glycerol-3-phosphate dehydrogenase [NAD(+)], cytoplasmic (Gpd1)
2. Isotridecanoyl-CoA + Glycerol 3-phosphate => Coenzyme A + LysoPA(i-13:0/0:0); enzyme: Glycerol-3-phosphate acyltransferase

## References
PMID 3027100, PMID 3755721, PMID 3015943, PMID 1721057, PMID 16682971, PMID 16141072